One subsystem of filtered-Reactions.tbl (DriesClose/Validation-PaRMMoSaHN), a genome-scale metabolic model of an organism or community that the file does not name: 10 reactions and 4 genes.

- H2O + S-Adenosyl-homocysteine <-> Adenine + S-Ribosylhomocysteine in the cytosol. S-Adenosyl-L-homocysteine homocysteinylribohydrolase (EC 3.2.2.9), encoded by KDHFCO_10710.
- H2O + 5-Methylthioadenosine <-> Adenine + 5-Methylthio-D-ribose in the cytosol. Methylthioadenosine methylthioribohydrolase (EC 3.2.2.9, 3.2.2.16), encoded by KDHFCO_10710.
- H2O + 5'-Deoxyadenosine <-> Adenine + 5'-deoxyribose in the cytosol. 5'-deoxyadenosine nuclosidase (EC 3.2.2.9), encoded by KDHFCO_10710.
- H2O + 5'-Deoxyadenosine <-> Adenine + 5-Deoxy-D-ribose in the cytosol. 5'-deoxyadenosine nuclosidase (EC 3.2.2.9), encoded by KDHFCO_10710.
- H2O + S-Ribosylhomocysteine <-> D-Ribose + Homocysteine in the cytosol. S-(5-deoxy-D-ribos-5-yl)-L-homocysteine homocysteine-lyase (EC 4.4.1.21, 3.13.1.2), encoded by KDHFCO_01445.
- Homocysteine + 5-Methyltetrahydropteroyltri-L-glutamate -> L-Methionine + Tetrahydropteroyltri-L-glutamate in the cytosol. 5-Methyltetrahydropteroyltri-L-glutamate:L-homocysteine S-methyltransferase (EC 2.1.1.14), encoded by KDHFCO_06390.
- H2O + ATP + L-Methionine -> PPi + Phosphate + H+ + S-Adenosyl-L-methionine in the cytosol. ATP:L-methionine S-adenosyltransferase (EC 2.5.1.6, 2.4.2.13), encoded by KDHFCO_11180.
- 5-Methyltetrahydropteroyltri-L-glutamate + Selenohomocysteine <-> Tetrahydropteroyltri-L-glutamate + Selenomethionine in the cytosol. 5-methyltetrahydropteroyltri-L-glutamate:L-selenohomocysteine Se-methyltransferase (EC 2.1.1.14), encoded by KDHFCO_06390.
- H2O + ATP + Selenomethionine -> PPi + Phosphate + H+ + Se-Adenosylselenomethionine in the cytosol. ATP:L-selenomethione S-adenosyltransferase (EC 2.5.1.6, 2.4.2.13), encoded by KDHFCO_11180.
- S-Ribosylhomocysteine <-> Homocysteine + 4-5-dihydroxy-2-3-pentanedione in the cytosol. S-ribosylhomocysteine lyase (EC 4.4.1.21, 3.13.1.2), encoded by KDHFCO_01445.

Subsystem: S-adenosyl-L-methionine salvage I